FRUCTOSE AND MANNOSE METABOLISM in an organism or community that the file does not name
Subsystem of iCHOv1 (SBRG/bigg_models_data), a genome-scale metabolic model of an organism or community that the file does not name. It holds 27 reactions and 26 genes.

- H+ + D-Mannose 1-phosphate + GTP -> GDP-alpha-D-mannose(2-) + Diphosphate(3-) in the cytosol. GTP:alpha-D-mannose-1-phosphate guanylyltransferase Fructose and mannose metabolism EC:2.7.7.13, encoded by (100760573) or ((100760573) and (100765276)).
- GDP-alpha-D-mannose(2-) -> H2O + GDP-4-dehydro-6-deoxy-alpha-D-mannose(2-) in the cytosol. GDP-D-mannose dehydratase (EC 4.2.1.47), encoded by 100689436.
- H+ + NADPH(-4) + GDP-4-dehydro-6-deoxy-alpha-D-mannose(2-) -> NADP(-3) + GDP-L-fucose(2-) in the cytosol. GDP-L-fucose synthase (EC 1.1.1.271), encoded by 100689348.
- H+ + GTP + L-Fucose 1-phosphate <-> Diphosphate(3-) + GDP-L-fucose(2-) in the cytosol. fucose-1-phosphate guanylyltransferase (EC 2.7.7.30), encoded by 100769105.
- D-Mannose 1-phosphate <-> D-Mannose 6-phosphate in the cytosol. phosphomannomutase (EC 5.4.2.8), encoded by 100765196.
- D-Mannose 6-phosphate <-> D-Fructose 6-phosphate in the cytosol. mannose-6-phosphate isomerase (EC 5.3.1.8), encoded by 100764596.
- ATP(4-) + D-Fructose 6-phosphate -> H+ + ADP(3-) + beta-D-fructofuranose 2,6-bisphosphate(4-) in the cytosol. 6-phosphofructo-2-kinase (EC 2.7.1.105), encoded by (100754096) or (100762756) or (100761571) or (100768313).
- H2O + beta-D-fructofuranose 2,6-bisphosphate(4-) -> phosphate + D-Fructose 6-phosphate in the cytosol. Fructose-2,6-bisphosphate 2-phosphatase (EC 3.1.3.46), encoded by (100754096) or (100762756) or (100761571) or (100768313).
- UTP + D-Fructose 6-phosphate -> H+ + UDP + D-Fructose 1,6-bisphosphate in the cytosol. UTP:D-fructose-6-phosphate 1-phosphotransferase EC:2.7.1.11, no gene assigned.
- ATP(4-) + L-fucose -> H+ + ADP(3-) + L-Fucose 1-phosphate in the cytosol. Fucokinase (EC 2.7.1.52), encoded by 100752219.
- ATP(4-) + D-Mannose -> H+ + ADP(3-) + D-Mannose 6-phosphate in the cytosol. hexokinase (D-mannose:ATP) (EC 2.7.1.1, 2.7.1.7), encoded by (100763110) or (100765413) or (100765703) or (100772205) or (100765901).
- H+ + GDP + D-Mannose 1-phosphate -> phosphate + GDP-alpha-D-mannose(2-) in the cytosol. mannose-1-phosphate guanylyltransferase (GDP) (EC 2.7.7.22), encoded by (100765276) or (100760573).
- D-Mannose + ITP(3-) -> H+ + D-Mannose 6-phosphate + IDP(3-) in the cytosol. Glycolysis / Glyconeogenesis EC:2.7.1.1, no gene assigned.
- D-Mannose + dATP -> H+ + D-Mannose 6-phosphate + dADP in the cytosol. Glycolysis / Glyconeogenesis EC:2.7.1.1, no gene assigned.
- ATP(4-) + 1-deoxy-1-(N6-lysino)-D-fructose -> H+ + ADP(3-) + fructoselysine 3-phosphate in the cytosol. RE0864, no gene assigned.
- ATP(4-) + fructoseglycine -> H+ + ADP(3-) + fructoseglycine ketone 3-phosphate in the cytosol. RE0875, no gene assigned.
- ATP(4-) + D-Mannose 1-phosphate -> H+ + ADP(3-) + D-Mannose 1,6-bisphosphate in the cytosol. RE1508, no gene assigned.
- ATP(4-) + D-Glyceraldehyde -> H+ + ADP(3-) + Glyceraldehyde 3-phosphate in the cytosol. triokinase (EC 2.7.1.28), encoded by 100765605.
- D-Fructose 1-phosphate <-> Dihydroxyacetone phosphate + D-Glyceraldehyde in the cytosol. D-Fructose 1-phosphate D-glyceraldehyde-3-phosphate-lyase (EC 4.1.2.13), encoded by (100771717) or (103159994) or (100755179) or (100760749).
- H+ + NADPH(-4) + D-glucose -> NADP(-3) + D-glucitol in the cytosol. D-sorbitol reductase (EC 1.1.1.19, 1.1.1.2, 1.1.1.21), encoded by (100689106) or (100751272).
- NAD(1-) + D-glucitol -> H+ + NADH(2-) + D-Fructose in the cytosol. D-sorbitol dehydrogenase (D-fructose producing) (EC 1.1.1.14, 1.1.1.15), encoded by 100751427.
- ATP(4-) + D-Fructose -> H+ + ADP(3-) + D-Fructose 6-phosphate in the cytosol. hexokinase (D-fructose:ATP) (EC 2.7.1.1, 2.7.1.4), encoded by (100763110) or (100765413) or (100772205) or (100765901) or (100765703).
- ATP(4-) + D-Fructose -> H+ + ADP(3-) + D-Fructose 1-phosphate in the cytosol. ketohexokinase (EC 2.7.1.3), encoded by 100763359.
- D-Fructose + ITP(3-) -> H+ + D-Fructose 6-phosphate + IDP(3-) in the cytosol. Glycolysis / Glyconeogenesis EC:2.7.1.1, no gene assigned.
- D-Fructose + dATP -> H+ + D-Fructose 6-phosphate + dADP in the cytosol. Glycolysis / Glyconeogenesis EC:2.7.1.1, no gene assigned.
- NAD(1-) + D-glucitol <-> H+ + NADH(2-) + D-glucose in the cytosol. RE1342 (EC 1.1.1.21), no gene assigned.
- ATP(4-) + D-glucitol -> H+ + ADP(3-) + sorbitol 3-phosphate in the cytosol. RE2782, no gene assigned.